One subsystem of S. cerevisiae genome-scale model (desmondlun/MOST), a genome-scale metabolic model of an organism or community that the file does not name: 35 reactions.

1. Cytidine deaminase, EC 3.5.4.5
   cytidine -> NH3 + uridine  (cytosol)

2. Uridine kinase, EC 2.7.1.48
   GTP + uridine -> GDP + UMP  (cytosol)

3. Uridylate kinase, EC 2.7.4.-
   ATP + UMP <-> ADP + UDP  (cytosol)

4. Uridine kinase, EC 2.7.1.48
   ATP + uridine -> ADP + UMP  (cytosol)

5. Cytidine deaminase, EC 3.5.4.5
   deoxycytidine -> deoxyuridine + NH3  (cytosol)

6. Purine nucleoside phosphorylase, EC 2.4.2.1
   deoxyuridine + phosphate <-> 2-deoxyribose 1-phosphate + uracil  (cytosol)

7. Purine nucleoside phosphorylase, EC 2.4.2.1
   phosphate + thymidine <-> 2-deoxyribose 1-phosphate + thymine  (cytosol)

8. tRNA pseudouridine synthase 3, EC 5.4.99.-
   D-ribose 5-phosphate + uracil <-> pseudouridine 5'-phosphate  (cytosol)

9. tRNA pseudouridine synthase 1, EC 5.4.99.-
   D-ribose 5-phosphate + uracil <-> pseudouridine 5'-phosphate  (cytosol)

10. tRNA pseudouridine synthase 2, EC 5.4.99.-
   D-ribose 5-phosphate + uracil <-> pseudouridine 5'-phosphate  (cytosol)

11. tRNA pseudouridine synthase 4, EC 5.4.99.-
   D-ribose 5-phosphate + uracil <-> pseudouridine 5'-phosphate  (cytosol)

12. Uracil phosphoribosyltransferase, EC 2.4.2.9
   5-phospho-alpha-D-ribose 1-diphosphate + uracil -> diphosphate + UMP  (cytosol)

13. Thymidine (deoxyuridine) kinase, EC 2.7.1.21
   ATP + deoxyuridine -> ADP + dUMP  (cytosol)

14. Thymidylate synthase, EC 2.1.1.45
   5,10-methylenetetrahydrofolate + dUMP -> dihydrofolate + dTMP  (cytosol)

15. Thymidylate kinase, EC 2.7.4.9
   ATP + dTMP <-> ADP + dTDP  (cytosol)

16. Deoxycytidylate deaminase, EC 3.5.4.12
   dCMP <-> dUMP + NH3  (cytosol)

17. Deoxyuridine 5'-triphosphate nucleotidohydrolase, EC 3.6.1.23
   dUTP -> dUMP + diphosphate  (cytosol)

18. Cytosine deaminase, EC 3.5.4.1
   cytosine -> NH3 + uracil  (cytosol)

19. Thioredoxin reductase 1, EC 1.8.1.9
   NADPH + thioredoxin disulfide -> NADP(+) + thioredoxin dithiol  (cytosol)

20. Thioredoxin reductase 2, mitochondrial, EC 1.8.1.9
   NADPH + thioredoxin disulfide -> NADP(+) + thioredoxin dithiol  (mitochondria)

21. Thymidine (deoxyuridine) kinase, EC 2.7.1.21
   ATP + thymidine -> ADP + dTMP  (cytosol)

22. Cytidylate kinase, EC 2.7.4.14
   ATP + dCMP <-> ADP + dCDP  (cytosol)

23. Cytidylate kinase, EC 2.7.4.14
   ATP + CMP <-> ADP + CDP  (cytosol)

24. Aspartate carbamoyltransferase, EC 2.1.3.2
   carbamoyl phosphate + L-aspartate -> N-carbamoyl-L-aspartate + phosphate  (cytosol)

25. Dihydroorotase, EC 3.5.2.3
   N-carbamoyl-L-aspartate <-> (S)-dihydroorotate  (cytosol)

26. Dihydroorotate dehydrogenase, EC 1.3.3.1
   (S)-dihydroorotate [cytosol] + ubiquinone-9 [mitochondria] <-> orotate [cytosol] + ubiquinol [mitochondria]

27. Dihydroorotate dehydrogenase, EC 1.3.3.1
   (S)-dihydroorotate + oxygen <-> hydrogen peroxide + orotate  (cytosol)

28. Orotate phosphoribosyltransferase 2, EC 2.4.2.10
   5-phospho-alpha-D-ribose 1-diphosphate + orotate <-> orotidine 5'-phosphate + diphosphate  (cytosol)

29. Orotidine 5'-phosphate decarboxylase, EC 4.1.1.23
   orotidine 5'-phosphate -> CO2 + UMP  (cytosol)

30. Orotate phosphoribosyltransferase 1, EC 2.4.2.10
   5-phospho-alpha-D-ribose 1-diphosphate + orotate <-> orotidine 5'-phosphate + diphosphate  (cytosol)

31. CTP synthase 1, EC 6.3.4.2
   ATP + L-glutamine + UTP -> ADP + CTP + L-glutamate + phosphate  (cytosol)

32. CTP synthase 1, EC 6.3.4.2
   ATP + NH3 + UTP -> ADP + CTP + phosphate  (cytosol)

33. CTP synthase 2, EC 6.3.4.2
   ATP + L-glutamine + UTP -> ADP + CTP + L-glutamate + phosphate  (cytosol)

34. CTP synthase 2, EC 6.3.4.2
   ATP + NH3 + UTP -> ADP + CTP + phosphate  (cytosol)

35. Uridine kinase, EC 2.7.1.48
   cytidine + GTP -> CMP + GDP  (cytosol)

Subsystem: Pyrimidine metabolism